Lactobacillus parafarraginis DSM 18390 = JCM 14109 (Tjmoutinho/Lactobacillus): Anthocyanin biosynthesis
Organism: Lentilactobacillus parafarraginis DSM 18390 = JCM 14109
6 reactions and 1 gene.
The model file names no subsystems; reactions are grouped by the subsystem or pathway that their identifiers have in BiGG, VMH, KEGG or MetaCyc, so a group may be only a fragment of its pathway.

1. hydroxycinnamoyl-CoA:anthocyanidin 3,5-diglucoside 5-O-glucoside-6'''-O-hydroxycinnamoyltransferase, EC 2.3.1.153
   4-Coumaroyl-CoA + Pelargonin <-> CoA + Pelargonidin 3-O-beta-D-glucoside 5-O-(6-coumaroyl-beta-D-glucoside)  (cytosol)
   Genes: 1423786_._3_._peg_._849

2. hydroxycinnamoyl-CoA:anthocyanidin 3,5-diglucoside 5-O-glucoside-6'''-O-hydroxycinnamoyltransferase, EC 2.3.1.153
   Caffeoyl-CoA + Cyanin <-> CoA + Cyanidin 3-glucoside 5-caffeoylglucoside  (cytosol)
   Genes: 1423786_._3_._peg_._849

3. hydroxycinnamoyl-CoA:anthocyanidin 3,5-diglucoside 5-O-glucoside-6'''-O-hydroxycinnamoyltransferase, EC 2.3.1.153
   Caffeoyl-CoA + Delphin <-> CoA + Delphinidin 3-glucoside 5-caffoyl-glucoside  (cytosol)
   Genes: 1423786_._3_._peg_._849

4. hydroxycinnamoyl-CoA:anthocyanidin 3,5-diglucoside 5-O-glucoside-6'''-O-hydroxycinnamoyltransferase, EC 2.3.1.153
   4-Coumaroyl-CoA + Delphin <-> CoA + Delphinidin 3-O-beta-D-glucoside 5-O-(6-coumaroyl-beta-D-glucoside)  (cytosol)
   Genes: 1423786_._3_._peg_._849

5. hydroxycinnamoyl-CoA:anthocyanidin 3,5-diglucoside 5-O-glucoside-6'''-O-hydroxycinnamoyltransferase, EC 2.3.1.153
   Caffeoyl-CoA + Pelargonin <-> CoA + Pelargonidin 3-glucoside 5-caffeoylglucoside  (cytosol)
   Genes: 1423786_._3_._peg_._849

6. hydroxycinnamoyl-CoA:anthocyanidin 3,5-diglucoside 5-O-glucoside-6'''-O-hydroxycinnamoyltransferase, EC 2.3.1.153
   4-Coumaroyl-CoA + Cyanin <-> CoA + Cyanidin 3-O-beta-D-glucoside 5-O-(6-coumaroyl-beta-D-glucoside)  (cytosol)
   Genes: 1423786_._3_._peg_._849